One subsystem of Lactobacillus salivarius strain 609_LSAL (Tjmoutinho/Lactobacillus), a genome-scale metabolic model of Ligilactobacillus salivarius: 3 reactions and 3 genes.
The model file names no subsystems; reactions are grouped by the subsystem or pathway that their identifiers have in BiGG, VMH, KEGG or MetaCyc, so a group may be only a fragment of its pathway.

reaction | equation | compartment | EC | gene rule | PMID
alanine racemase | L-Alanine <-> D-Alanine | cytosol | 5.1.1.1 | 1624_._26_._peg_._1611 or 1624_._26_._peg_._1221 | -
D-Alanine:2-oxoglutarate aminotransferase | 2-Oxoglutarate + D-Alanine <-> Pyruvate + D-Glutamate | cytosol | 2.6.1.21 | 1624_._26_._peg_._584 | -
D-AlanineD-Alanine ligase (ADP-forming) | ATP + 2 D-Alanine -> ADP + Phosphate + H+ + Ala-Ala | cytosol | 6.3.2.4 | - | -

Subsystem: D-Alanine metabolism